Glutathione metabolism in Lactobacillus delbrueckii subsp. bulgaricus
Subsystem of Lactobacillus delbrueckii subsp. bulgaricus (Tjmoutinho/Lactobacillus), a genome-scale metabolic model of Lactobacillus delbrueckii subsp. bulgaricus. It holds 3 reactions and 3 genes.
The model file names no subsystems; reactions are grouped by the subsystem or pathway that their identifiers have in BiGG, VMH, KEGG or MetaCyc, so a group may be only a fragment of its pathway.

1. L-cysteinylglycine dipeptidase, EC 3.4.11.1, 3.4.11.2, 3.4.11.23
   H2O + Cys-Gly ⇌ Glycine + L-Cysteine  (cytosol)
   Genes: 1585_._15_._peg_._239 or 1585_._15_._peg_._488

2. glutathione gamma-glutamylaminopeptidase, EC 2.3.2.2, 3.4.19.13
   L-Glutamate + Cys-Gly → H2O + GSH  (cytosol)

3. Thiosulfate:thiol sulfurtransferase, EC 2.8.1.3
   2 GSH + H2S2O3 ⇌ H+ + Sulfite + Oxidized glutathione + H2S  (cytosol)
   Genes: 1585_._15_._peg_._45